Biosynthesis of secondary metabolites - Pseudonocardia alni (part 1 of 2)
KEGG pathway palq01110
Organism: Pseudonocardia alni (Prokaryotes > Bacteria > Actinomycetota > Pseudonocardia)
Genes are placed on KEGG's reference pathway by orthology. The organism may not use every step.
Only part of this genome's gene assignments is listed here.
Class: Pathway map

Valine/isoleucine biosynthesis, pyruvate => valine / 2-oxobutanoate => isoleucine (module M00019, complete in this genome):
(1) Pyruvate <=> (S)-2-Acetolactate. (S)-2-Acetolactate + CO2 <=> 2 Pyruvate (R00226, EC 2.2.1.6). Catalysed by acetolactate synthase I/II/III large subunit: PaSha_17095; acetolactate synthase I/III small subunit: ilvN (PaSha_17100).
(2) (S)-2-Acetolactate <=> 3-Hydroxy-3-methyl-2-oxobutanoic acid (R05071, EC 1.1.1.86). Catalysed by ketol-acid reductoisomerase: ilvC (PaSha_17105).
(3) 3-Hydroxy-3-methyl-2-oxobutanoic acid <=> (R)-2,3-Dihydroxy-3-methylbutanoate. (R)-2,3-Dihydroxy-3-methylbutanoate + NADP+ <=> 3-Hydroxy-3-methyl-2-oxobutanoic acid + NADPH + H+ (R04440, EC 1.1.1.86). Catalysed by ketol-acid reductoisomerase: ilvC.
- Alternative to steps 2-3: (S)-2-Acetolactate => (R)-2,3-Dihydroxy-3-methylbutanoate. (R)-2,3-Dihydroxy-3-methylbutanoate + NADP+ <=> (S)-2-Acetolactate + NADPH + H+ (R04439, EC 1.1.1.86). Catalysed by ketol-acid reductoisomerase: ilvC.
(4) (R)-2,3-Dihydroxy-3-methylbutanoate <=> 3-Methyl-2-oxobutanoic acid. (R)-2,3-Dihydroxy-3-methylbutanoate <=> 3-Methyl-2-oxobutanoic acid + H2O (R04441, EC 4.2.1.9). Catalysed by dihydroxy-acid dehydratase: ilvD (PaSha_17085), ilvD (PaSha_21855).
(5) 3-Methyl-2-oxobutanoic acid <=> L-Valine. Reaction R01214.
(6) New starting compound: 2-Oxobutanoate <=> (S)-2-Aceto-2-hydroxybutanoate. Pyruvate + 2-Oxobutanoate <=> (S)-2-Aceto-2-hydroxybutanoate + CO2 (R08648, EC 2.2.1.6). Catalysed by acetolactate synthase I/II/III large subunit: PaSha_17095; acetolactate synthase I/III small subunit: ilvN.
(7) (S)-2-Aceto-2-hydroxybutanoate <=> (R)-3-Hydroxy-3-methyl-2-oxopentanoate (R05069, EC 1.1.1.86). Catalysed by ketol-acid reductoisomerase: ilvC.
(8) (R)-3-Hydroxy-3-methyl-2-oxopentanoate <=> (R)-2,3-Dihydroxy-3-methylpentanoate. (R)-2,3-Dihydroxy-3-methylpentanoate + NADP+ <=> (R)-3-Hydroxy-3-methyl-2-oxopentanoate + NADPH + H+ (R05068, EC 1.1.1.86). Catalysed by ketol-acid reductoisomerase: ilvC.
(9) (R)-2,3-Dihydroxy-3-methylpentanoate <=> (S)-3-Methyl-2-oxopentanoic acid. (R)-2,3-Dihydroxy-3-methylpentanoate <=> (S)-3-Methyl-2-oxopentanoic acid + H2O (R05070, EC 4.2.1.9). Catalysed by dihydroxy-acid dehydratase: ilvD.
(10) (S)-3-Methyl-2-oxopentanoic acid <=> L-Isoleucine. Reaction R02199.

Ornithine-ammonia cycle (module M00978, complete in this genome):
(1) Ammonia <=> L-Glutamine. ATP + L-Glutamate + Ammonia <=> ADP + Orthophosphate + L-Glutamine (R00253, EC 6.3.1.2). Catalysed by glutamine synthetase: glnA (PaSha_20615), glnA (PaSha_20670).
(2) L-Glutamine <=> Carbamoyl phosphate. 2 ATP + L-Glutamine + HCO3- + H2O <=> 2 ADP + Orthophosphate + L-Glutamate + Carbamoyl phosphate (R00575, EC 6.3.5.5). Catalysed by carbamoyl-phosphate synthase large subunit: carB (PaSha_22515); carbamoyl-phosphate synthase small subunit: carA (PaSha_22505).
(3) Carbamoyl phosphate <=> L-Citrulline. Carbamoyl phosphate + L-Ornithine <=> Orthophosphate + L-Citrulline (R01398, EC 2.1.3.3). Catalysed by ornithine carbamoyltransferase: argF (PaSha_25755).
(4) L-Citrulline <=> N-(L-Arginino)succinate. ATP + L-Citrulline + L-Aspartate <=> AMP + Diphosphate + N-(L-Arginino)succinate (R01954, EC 6.3.4.5). Catalysed by argininosuccinate synthase: argG (PaSha_15285).
(5) N-(L-Arginino)succinate <=> L-Arginine. N-(L-Arginino)succinate <=> Fumarate + L-Arginine (R01086, EC 4.3.2.1). Catalysed by argininosuccinate lyase: argH (PaSha_25745).
(6) L-Arginine <=> CO2 + Ammonia. L-Arginine + 2 H2O <=> L-Ornithine + CO2 + 2 Ammonia (R13308, EC 3.5.3.27). Catalysed by arginine dihydrolase: PaSha_13875.

Leucine biosynthesis, 2-oxoisovalerate => 2-oxoisocaproate (module M00432, complete in this genome):
(1) 3-Methyl-2-oxobutanoic acid + Acetyl-CoA <=> alpha-Isopropylmalate. alpha-Isopropylmalate + CoA <=> Acetyl-CoA + 3-Methyl-2-oxobutanoic acid + H2O (R01213, EC 2.3.3.13). Catalysed by 2-isopropylmalate synthase: leuA (PaSha_09140).
(2) alpha-Isopropylmalate <=> (2R,3S)-3-Isopropylmalate. alpha-Isopropylmalate <=> 2-Isopropylmaleate + H2O (R03968, EC 4.2.1.33). Catalysed by 3-isopropylmalate/(R)-2-methylmalate dehydratase large subunit: leuC (PaSha_17165); 3-isopropylmalate/(R)-2-methylmalate dehydratase small subunit: leuD (PaSha_17170). Then: (2R,3S)-3-Isopropylmalate <=> 2-Isopropylmaleate + H2O (R04001, EC 4.2.1.33). Catalysed by 3-isopropylmalate/(R)-2-methylmalate dehydratase large subunit: leuC; 3-isopropylmalate/(R)-2-methylmalate dehydratase small subunit: leuD.
(3) (2R,3S)-3-Isopropylmalate => 4-Methyl-2-oxopentanoate. Reaction R04426 then R01652.

dTDP-L-Rha biosynthesis, Glc-1P => dTDP-L-Rha (module M00793, complete in this genome):
(1) D-Glucose 1-phosphate <=> dTDP-glucose. Reaction R02328.
(2) dTDP-glucose <=> dTDP-4-oxo-6-deoxy-D-glucose. dTDP-glucose <=> dTDP-4-oxo-6-deoxy-D-glucose + H2O (R06513, EC 4.2.1.46). Catalysed by dTDP-glucose 4,6-dehydratase: rfbB (PaSha_17490).
(3) dTDP-4-oxo-6-deoxy-D-glucose <=> dTDP-4-dehydro-beta-L-rhamnose. Reaction R06514.
(4) dTDP-4-dehydro-beta-L-rhamnose <=> dTDP-L-rhamnose. dTDP-L-rhamnose + NADP+ <=> dTDP-4-dehydro-beta-L-rhamnose + NADPH + H+ (R02777, EC 1.1.1.133). Catalysed by dTDP-4-dehydrorhamnose reductase: rfbD (PaSha_17485).

Trehalose biosynthesis, D-glucose-1P => trehalose (module M00565, partly present):
(1) D-Glucose 1-phosphate <=> ADP-glucose. ATP + D-Glucose 1-phosphate <=> Diphosphate + ADP-glucose (R00948, EC 2.7.7.27). Catalysed by glucose-1-phosphate adenylyltransferase: glgC (PaSha_06060).
(2) ADP-glucose <=> Amylose. Reaction R02421.
(3) Amylose <=> Starch (R02110, EC 2.4.1.18). Catalysed by 1,4-alpha-glucan branching enzyme: glgB (PaSha_16750).
(4) Starch <=> Maltodextrin. Starch + n H2O <=> (n+1) Maltodextrin (R11261, EC 3.2.1.68). Catalysed by isoamylase: glgX (PaSha_00275), glgX (PaSha_16815).
(5) Maltodextrin <=> 1-alpha-D-[(1->4)-alpha-D-Glucosyl](n-1)-alpha-D-glucopyranoside (R01824, EC 5.4.99.15). Catalysed by (1->4)-alpha-D-glucan 1-alpha-D-glucosylmutase: treY (PaSha_00280).
(6) 1-alpha-D-[(1->4)-alpha-D-Glucosyl](n-1)-alpha-D-glucopyranoside <=> alpha,alpha-Trehalose. 1-alpha-D-[(1->4)-alpha-D-Glucosyl](n-1)-alpha-D-glucopyranoside + H2O <=> alpha,alpha-Trehalose + Maltodextrin (R11256, EC 3.2.1.141). Catalysed by maltooligosyltrehalose trehalohydrolase: treZ (PaSha_00290).

Siroheme biosynthesis, glutamyl-tRNA => siroheme (module M00846, partly present):
(1) L-Glutamyl-tRNA(Glu) <=> (S)-4-Amino-5-oxopentanoate. Reaction R04109.
(2) (S)-4-Amino-5-oxopentanoate <=> 5-Aminolevulinate. Reaction R02272.
(3) 5-Aminolevulinate <=> Porphobilinogen. 2 5-Aminolevulinate <=> Porphobilinogen + 2 H2O (R00036, EC 4.2.1.24). Catalysed by porphobilinogen synthase: hemB (PaSha_14310).
(4) Porphobilinogen <=> Hydroxymethylbilane. 4 Porphobilinogen + H2O <=> Hydroxymethylbilane + 4 Ammonia (R00084, EC 2.5.1.61). Catalysed by hydroxymethylbilane synthase: hemC (PaSha_14300).
(5) Hydroxymethylbilane <=> Uroporphyrinogen III. Reaction R03165.
(6) Uroporphyrinogen III <=> Precorrin 2. 2 S-Adenosyl-L-methionine + Uroporphyrinogen III <=> 2 S-Adenosyl-L-homocysteine + Precorrin 2 (R03194, EC 2.1.1.107). Catalysed by uroporphyrin-III C-methyltransferase / precorrin-2 dehydrogenase / sirohydrochlorin ferrochelatase: cobA (PaSha_19750).
(7) Precorrin 2 <=> Sirohydrochlorin. Precorrin 2 + NAD+ <=> Sirohydrochlorin + NADH + H+ (R03947, EC 1.3.1.76). Catalysed by uroporphyrin-III C-methyltransferase / precorrin-2 dehydrogenase / sirohydrochlorin ferrochelatase: cobA.
(8) Sirohydrochlorin <=> Siroheme. Siroheme + 2 H+ <=> Fe2+ + Sirohydrochlorin (R02864, EC 4.99.1.4). Catalysed by uroporphyrin-III C-methyltransferase / precorrin-2 dehydrogenase / sirohydrochlorin ferrochelatase: cobA.

Shikimate pathway, phosphoenolpyruvate + erythrose-4P => chorismate (module M00022, partly present):
(1) Phosphoenolpyruvate + D-Erythrose 4-phosphate <=> 2-Dehydro-3-deoxy-D-arabino-heptonate 7-phosphate. Phosphoenolpyruvate + D-Erythrose 4-phosphate + H2O <=> 2-Dehydro-3-deoxy-D-arabino-heptonate 7-phosphate + Orthophosphate (R01826, EC 2.5.1.54). Catalysed by 3-deoxy-7-phosphoheptulonate synthase: PaSha_06230.
(2) 2-Dehydro-3-deoxy-D-arabino-heptonate 7-phosphate <=> 3-Dehydroquinate. Reaction R03083.
(3) 3-Dehydroquinate <=> 3-Dehydroshikimate. 3-Dehydroquinate <=> 3-Dehydroshikimate + H2O (R03084, EC 4.2.1.10). Catalysed by 3-dehydroquinate dehydratase II: aroQ (PaSha_12005).
(4) 3-Dehydroshikimate <=> Shikimate. Reaction R02413.
(5) Shikimate <=> Shikimate 3-phosphate. Reaction R02412.
(6) Shikimate 3-phosphate <=> 5-O-(1-Carboxyvinyl)-3-phosphoshikimate. Phosphoenolpyruvate + Shikimate 3-phosphate <=> Orthophosphate + 5-O-(1-Carboxyvinyl)-3-phosphoshikimate (R03460, EC 2.5.1.19). Catalysed by 3-phosphoshikimate 1-carboxyvinyltransferase: aroA (PaSha_16120).
(7) 5-O-(1-Carboxyvinyl)-3-phosphoshikimate <=> Chorismate. 5-O-(1-Carboxyvinyl)-3-phosphoshikimate <=> Chorismate + Orthophosphate (R01714, EC 4.2.3.5). Catalysed by chorismate synthase: aroC (PaSha_22415).

Phenylalanine biosynthesis, chorismate => phenylpyruvate => phenylalanine (module M00024, partly present):
(1) Chorismate <=> Prephenate (R01715, EC 5.4.99.5). Catalysed by chorismate mutase: aroH (PaSha_25610).
(2) Prephenate <=> Phenylpyruvate. Prephenate <=> Phenylpyruvate + H2O + CO2 (R01373, EC 4.2.1.51). Catalysed by prephenate dehydratase: pheA (PaSha_10245).
(3) Phenylpyruvate <=> L-Phenylalanine. Reaction R00694.

Further reactions:
- Malonyl-CoA <=> 3,5,7,9,11,13,15-Heptaoxo-hexadecanoyl-[acp]. 8 Malonyl-CoA + Acyl-carrier protein <=> 3,5,7,9,11,13,15-Heptaoxo-hexadecanoyl-[acp] + 8 CO2 + 8 CoA (R09258, EC 2.3.1.-). Catalysed by minimal PKS acyl carrier protein: PaSha_27270.
- 3,5,7,9,11,13,15-Heptaoxo-hexadecanoyl-[acp] <=> 7,9,12-Octaketide intermediate 1 (R09259). Catalysed by minimal PKS acyl carrier protein: PaSha_27270.
- Malonamoyl-[acyl-carrier protein] + Malonyl-CoA <=> 18-Carbamoyl-3,5,7,9,11,13,15,17-octaoxooctadecanoyl-[acp]. Malonamoyl-[acyl-carrier protein] + 8 Malonyl-CoA <=> 18-Carbamoyl-3,5,7,9,11,13,15,17-octaoxooctadecanoyl-[acp] + 8 CO2 + 8 CoA (R11516, EC 2.3.1.260). Catalysed by minimal PKS acyl carrier protein: PaSha_27270.
- Malonyl-CoA <=> 3,5,7,9,11,13,15,17,19-Nonaoxo-eicosanoyl-[acp]. 10 Malonyl-CoA + Acyl-carrier protein <=> 3,5,7,9,11,13,15,17,19-Nonaoxo-eicosanoyl-[acp] + 10 CO2 + 10 CoA (R06643, EC 2.3.1.235, 2.3.1.-). Catalysed by minimal PKS acyl carrier protein: PaSha_27270.
- 3-Oxo-OPC8-CoA <=> OPC6-CoA. OPC6-CoA + Acetyl-CoA <=> CoA + 3-Oxo-OPC8-CoA (R07891, EC 2.3.1.16). Catalysed by acetyl-CoA acyltransferase: PaSha_21595, PaSha_28890.
- 3-Oxo-OPC6-CoA <=> OPC4-CoA. OPC4-CoA + Acetyl-CoA <=> CoA + 3-Oxo-OPC6-CoA (R07895, EC 2.3.1.16). Catalysed by acetyl-CoA acyltransferase: PaSha_21595, PaSha_28890.
- 3-Oxo-OPC4-CoA <=> (+)-7-Isojasmonic acid CoA. (+)-7-Isojasmonic acid CoA + Acetyl-CoA <=> CoA + 3-Oxo-OPC4-CoA (R07899, EC 2.3.1.16). Catalysed by acetyl-CoA acyltransferase: PaSha_21595, PaSha_28890.
- 15-cis-Phytoene <=> all-trans-Phytofluene. 15-cis-Phytoene + Acceptor <=> all-trans-Phytofluene + Reduced acceptor (R09692, EC 1.3.99.28, 1.3.99.29, 1.3.99.31). Catalysed by phytoene desaturase: crtI (PaSha_20015).
- all-trans-Phytofluene <=> all-trans-zeta-Carotene. all-trans-Phytofluene + Acceptor <=> all-trans-zeta-Carotene + Reduced acceptor (R04787, EC 1.3.99.28, 1.3.99.29, 1.3.99.31). Catalysed by phytoene desaturase: crtI.
- all-trans-zeta-Carotene <=> all-trans-Neurosporene. all-trans-zeta-Carotene + Reduced acceptor + Oxygen <=> all-trans-Neurosporene + 2 H2O + Acceptor (R04798, EC 1.3.99.26, 1.3.99.28, 1.3.99.31). Catalysed by phytoene desaturase: crtI.
- all-trans-Neurosporene <=> Lycopene. all-trans-Neurosporene + Reduced acceptor + Oxygen <=> Lycopene + Acceptor + 2 H2O (R04800, EC 1.3.99.26, 1.3.99.31). Catalysed by phytoene desaturase: crtI.
- Acetyl-CoA <=> Acetoacetyl-CoA. 2 Acetyl-CoA <=> CoA + Acetoacetyl-CoA (R00238, EC 2.3.1.16, 2.3.1.9). Catalysed by acetyl-CoA C-acetyltransferase: PaSha_16705; acetyl-CoA acyltransferase: PaSha_21595, PaSha_28890.
- Isopentenyl diphosphate <=> Dimethylallyl diphosphate (R01123, EC 5.3.3.2). Catalysed by isopentenyl-diphosphate Delta-isomerase: idi (PaSha_04020).
- Chorismate <=> Isochorismate (R01717, EC 5.4.4.2). Catalysed by menaquinone-specific isochorismate synthase: PaSha_14450.
- Phosphoribosyl-AMP <=> 5-(5-Phospho-D-ribosylaminoformimino)-1-(5-phosphoribosyl)-imidazole-4-carboxamide. Phosphoribosyl-AMP + H2O <=> 5-(5-Phospho-D-ribosylaminoformimino)-1-(5-phosphoribosyl)-imidazole-4-carboxamide (R04037, EC 3.5.4.19). Catalysed by phosphoribosyl-AMP cyclohydrolase: hisI (PaSha_00430).
- N-(5'-Phospho-D-1'-ribulosylformimino)-5-amino-1-(5''-phospho-D-ribosyl)-4-imidazolecarboxamide <=> D-erythro-1-(Imidazol-4-yl)glycerol 3-phosphate. N-(5'-Phospho-D-1'-ribulosylformimino)-5-amino-1-(5''-phospho-D-ribosyl)-4-imidazolecarboxamide + L-Glutamine <=> D-erythro-1-(Imidazol-4-yl)glycerol 3-phosphate + 1-(5'-Phosphoribosyl)-5-amino-4-imidazolecarboxamide + L-Glutamate (R04558, EC 4.3.2.10). Catalysed by imidazole glycerol-phosphate synthase subunit HisF: hisF (PaSha_00435); imidazole glycerol-phosphate synthase subunit HisH: hisH (PaSha_00460).
- L-Histidinol <=> L-Histidinal. L-Histidinol + NAD+ <=> L-Histidinal + NADH + H+ (R03012, EC 1.1.1.23). Catalysed by histidinol dehydrogenase: hisD (PaSha_00515).
- L-Histidinal <=> L-Histidine. L-Histidinal + H2O + NAD+ <=> L-Histidine + NADH + H+ (R01163, EC 1.1.1.23). Catalysed by histidinol dehydrogenase: hisD.
- Uroporphyrinogen III <=> Coproporphyrinogen III. Uroporphyrinogen III <=> Coproporphyrinogen III + 4 CO2 (R03197, EC 4.1.1.37). Catalysed by uroporphyrinogen decarboxylase: hemE (PaSha_00210).
- Glycolate + Oxygen <=> Glyoxylate + Hydrogen peroxide (R00475, EC 1.1.3.15). Catalysed by glycolate dehydrogenase FAD-linked subunit: PaSha_03700.
- Glycine <=> L-Serine. 5,10-Methylenetetrahydrofolate + Glycine + H2O <=> Tetrahydrofolate + L-Serine (R00945, EC 2.1.2.1). Catalysed by glycine hydroxymethyltransferase: PaSha_05050, PaSha_16535.
- Glycine <=> Ammonia. Glycine + Tetrahydrofolate + NAD+ <=> 5,10-Methylenetetrahydrofolate + Ammonia + CO2 + NADH + H+ (R01221, EC 1.4.1.27). Catalysed by glycine cleavage system P protein (glycine dehydrogenase): gcvP (PaSha_24005); dihydrolipoyl dehydrogenase: lpdA (PaSha_20775), lpdA (PaSha_23440); glycine cleavage system T protein (aminomethyltransferase): gcvT (PaSha_20820); glycine cleavage system H protein: gcvH (PaSha_24030).
- 2,5-Diamino-6-(5-phospho-D-ribosylamino)pyrimidin-4(3H)-one <=> 5-Amino-6-(5'-phosphoribosylamino)uracil. 2,5-Diamino-6-(5-phospho-D-ribosylamino)pyrimidin-4(3H)-one + H2O <=> 5-Amino-6-(5'-phosphoribosylamino)uracil + Ammonia (R03459, EC 3.5.4.26). Catalysed by diaminohydroxyphosphoribosylaminopyrimidine deaminase / 5-amino-6-(5-phosphoribosylamino)uracil reductase: ribD (PaSha_22585).
- 5-Amino-6-(5'-phosphoribosylamino)uracil <=> 5-Amino-6-(5'-phospho-D-ribitylamino)uracil. 5-Amino-6-(5'-phospho-D-ribitylamino)uracil + NADP+ <=> 5-Amino-6-(5'-phosphoribosylamino)uracil + NADPH + H+ (R03458, EC 1.1.1.193). Catalysed by diaminohydroxyphosphoribosylaminopyrimidine deaminase / 5-amino-6-(5-phosphoribosylamino)uracil reductase: ribD.
- D-Mannose 6-phosphate <=> D-Mannose 1-phosphate (R01818, EC 5.4.2.8). Catalysed by phosphomannomutase: PaSha_15950.
- D-Mannose 1-phosphate <=> GDP-mannose. GTP + D-Mannose 1-phosphate <=> Diphosphate + GDP-mannose (R00885, EC 2.7.7.13). Catalysed by mannose-1-phosphate guanylyltransferase: PaSha_15905.
- 2-C-Methyl-D-erythritol 2,4-cyclodiphosphate <=> 1-Hydroxy-2-methyl-2-butenyl 4-diphosphate. 2-C-Methyl-D-erythritol 2,4-cyclodiphosphate + 2 Reduced ferredoxin <=> 1-Hydroxy-2-methyl-2-butenyl 4-diphosphate + H2O + 2 Oxidized ferredoxin (R08689, EC 1.17.7.1). Catalysed by (E)-4-hydroxy-3-methylbut-2-enyl-diphosphate synthase: ispG (PaSha_03180).
- 2-C-Methyl-D-erythritol 2,4-cyclodiphosphate <=> 1-Hydroxy-2-methyl-2-butenyl 4-diphosphate. 1-Hydroxy-2-methyl-2-butenyl 4-diphosphate + H2O + Oxidized flavodoxin <=> 2-C-Methyl-D-erythritol 2,4-cyclodiphosphate + Reduced flavodoxin (R10859, EC 1.17.7.3). Catalysed by (E)-4-hydroxy-3-methylbut-2-enyl-diphosphate synthase: ispG.
- L-Aspartate 4-semialdehyde <=> (2S,4S)-4-Hydroxy-2,3,4,5-tetrahydrodipicolinate. L-Aspartate 4-semialdehyde + Pyruvate <=> (2S,4S)-4-Hydroxy-2,3,4,5-tetrahydrodipicolinate + H2O (R10147, EC 4.3.3.7). Catalysed by 4-hydroxy-tetrahydrodipicolinate synthase: PaSha_01020.
- LL-2,6-Diaminoheptanedioate <=> meso-2,6-Diaminoheptanedioate (R02735, EC 5.1.1.7). Catalysed by diaminopimelate epimerase: PaSha_18475.
- meso-2,6-Diaminoheptanedioate <=> L-Lysine. meso-2,6-Diaminoheptanedioate <=> L-Lysine + CO2 (R00451, EC 4.1.1.20). Catalysed by diaminopimelate decarboxylase: PaSha_17355.
- O-Phospho-L-serine <=> N-[(2S)-2-Amino-2-carboxyethyl]-L-glutamate. O-Phospho-L-serine + L-Glutamate <=> N-[(2S)-2-Amino-2-carboxyethyl]-L-glutamate + Orthophosphate (R11705, EC 2.5.1.140). Catalysed by N-(2-amino-2-carboxyethyl)-L-glutamate synthase: sbnA (PaSha_21555).
- 3-Methyl-2-oxobutanoic acid <=> 2-Dehydropantoate. 5,10-Methylenetetrahydrofolate + 3-Methyl-2-oxobutanoic acid + H2O <=> Tetrahydrofolate + 2-Dehydropantoate (R01226, EC 2.1.2.11). Catalysed by 3-methyl-2-oxobutanoate hydroxymethyltransferase: panB (PaSha_20605).
- (R)-Pantoate + beta-Alanine <=> Pantothenate. ATP + (R)-Pantoate + beta-Alanine <=> AMP + Diphosphate + Pantothenate (R02473, EC 6.3.2.1). Catalysed by pantoate--beta-alanine ligase: PaSha_12405.
- L-Aspartate 4-semialdehyde <=> L-Homoserine. L-Homoserine + NAD+ <=> L-Aspartate 4-semialdehyde + NADH + H+ (R01773, EC 1.1.1.3). Catalysed by homoserine dehydrogenase: PaSha_16495.
- L-Aspartate 4-semialdehyde <=> L-Homoserine. L-Homoserine + NADP+ <=> L-Aspartate 4-semialdehyde + NADPH + H+ (R01775, EC 1.1.1.3). Catalysed by homoserine dehydrogenase: PaSha_16495.
- L-Homoserine <=> O-Phospho-L-homoserine. ATP + L-Homoserine <=> ADP + O-Phospho-L-homoserine (R01771, EC 2.7.1.39). Catalysed by homoserine kinase: PaSha_16505.
- dTDP-4-oxo-6-deoxy-D-glucose <=> dTDP-3,4-dioxo-2,6-dideoxy-D-glucose. dTDP-4-oxo-6-deoxy-D-glucose <=> dTDP-3,4-dioxo-2,6-dideoxy-D-glucose + H2O (R05518, EC 4.2.1.159). Catalysed by dTDP-4-dehydro-6-deoxy-alpha-D-glucopyranose 2,3-dehydratase: PaSha_27245.
- 3-Amino-4-hydroxybenzoate <=> 3-Amino-2,4-dihydroxybenzoate. 3-Amino-4-hydroxybenzoate + NADPH + H+ + Oxygen <=> 3-Amino-2,4-dihydroxybenzoate + NADP+ + H2O (R12912, EC 1.14.13.249). Catalysed by 3-amino-4-hydroxybenzoate 2-monooxygenase: PaSha_01090.
- L-Arogenate <=> L-Phenylalanine. L-Arogenate <=> L-Phenylalanine + H2O + CO2 (R00691, EC 4.2.1.51). Catalysed by prephenate dehydratase: pheA.
